One subsystem of KBase model GCF_000012585.1, a genome-scale metabolic model of Chlorobium chlorochromatii CaD3: 15 reactions and 16 genes.
The model file names no subsystems; reactions are grouped by the subsystem or pathway that their identifiers have in BiGG, VMH, KEGG or MetaCyc, so a group may be only a fragment of its pathway.

1. D-Glyceraldehyde-3-phosphate:NAD+ oxidoreductase(phosphorylating), EC 1.2.1.12, 1.2.1.59
   NAD + Phosphate + Glyceraldehyde3-phosphate <-> NADH + H+ + 1,3-Bisphospho-D-glycerate  (cytosol)
   Genes: CAG_RS07445
   KEGG R01061

2. ATP:3-phospho-D-glycerate 1-phosphotransferase, EC 2.7.2.3
   ATP + 3-Phosphoglycerate <-> ADP + 1,3-Bisphospho-D-glycerate  (cytosol)
   Genes: CAG_RS00240
   KEGG R01512

3. GTP:oxaloacetate carboxy-lyase (adding GTP;phosphoenolpyruvate-forming), EC 4.1.1.32
   Oxaloacetate + GTP -> CO2 + GDP + Phosphoenolpyruvate  (cytosol)
   Genes: CAG_RS10470
   KEGG R00431

4. 2-phospho-D-glycerate hydro-lyase (phosphoenolpyruvate-forming), EC 4.2.1.11
   2-Phospho-D-glycerate <-> H2O + Phosphoenolpyruvate  (cytosol)
   Genes: CAG_RS01830
   KEGG R00658

5. D-glyceraldehyde-3-phosphate aldose-ketose-isomerase, EC 5.3.1.1
   Glyceraldehyde3-phosphate <-> Glycerone-phosphate  (cytosol)
   Genes: CAG_RS02655
   KEGG R01015

6. glycogen synthase (ADPGlc), EC 2.4.1.21
   ADPglucose + glycogen(n-1) <-> ADP + Glycogen  (cytosol)
   Genes: CAG_RS09445

7. ATP:beta-D-glucose 6-phosphotransferase, EC 2.7.1.1, 2.7.1.2
   ATP + beta-D-Glucose <-> ADP + H+ + beta-D-Glucose 6-phosphate  (cytosol)
   Genes: CAG_RS01065
   KEGG R01600

8. beta-D-Glucose 6-phosphate ketol-isomerase, EC 5.3.1.9
   beta-D-Glucose 6-phosphate <-> D-fructose-6-phosphate  (cytosol)
   Genes: CAG_RS03245
   KEGG R03321

9. alpha-D-Glucose 6-phosphate ketol-isomerase, EC 5.1.3.15, 5.3.1.9
   D-glucose-6-phosphate <-> beta-D-Glucose 6-phosphate  (cytosol)
   Genes: CAG_RS03245
   KEGG R02739

10. 2-Phospho-D-glycerate 2,3-phosphomutase, EC 5.4.2.1, 5.4.2.11, 5.4.2.12
   2-Phospho-D-glycerate <-> 3-Phosphoglycerate  (cytosol)
   Genes: CAG_RS01005
   KEGG R01518

11. Ethanol:NAD+ oxidoreductase, EC 1.1.1.1, 1.1.1.71
   NAD + Ethanol <-> NADH + H+ + Acetaldehyde  (cytosol)
   Genes: CAG_RS05890
   KEGG R00754

12. Acetaldehyde:NAD+ oxidoreductase, EC 1.2.1.3, 1.2.1.5
   H2O + NAD + Acetaldehyde -> NADH + Acetate + 2 H+  (cytosol)
   Genes: CAG_RS09170
   KEGG R00710

13. Acetate:CoA ligase (AMP-forming), EC 6.2.1.1
   ATP + CoA + Acetate <-> PPi + AMP + Acetyl-CoA + H+  (cytosol)
   Genes: CAG_RS05875 and CAG_RS08830
   KEGG R00235

14. pyruvate:thiamin diphosphate acetaldehydetransferase (decarboxylating), EC 1.2.4.1, 2.2.1.6, 4.1.1.1
   Pyruvate + TPP + H+ -> CO2 + 2-Hydroxyethyl-ThPP  (cytosol)
   Genes: CAG_RS09930 and CAG_RS09920
   KEGG R00014

15. alpha-D-Glucose 1-phosphate 1,6-phosphomutase, EC 5.4.2.2, 5.4.2.5
   Glucose-1-phosphate <-> D-glucose-6-phosphate  (cytosol)
   Genes: CAG_RS02530
   KEGG R08639

Subsystem: Glycolysis / Gluconeogenesis